Oxidative Phosphorylation in an organism or community that the file does not name
Subsystem of SRR9205748.asm1 (Gibbons-Lab/2021_microbiome_course_data), a genome-scale metabolic model of an organism or community that the file does not name. It holds 27 reactions and 38 genes.
The model file names no subsystems; reactions are grouped by the subsystem or pathway that their identifiers have in BiGG, VMH, KEGG or MetaCyc, so a group may be only a fragment of its pathway.

reaction | equation | compartment | EC | gene rule | PMID
ATPS4rpp: ATP synthase (four protons for one ATP) (periplasm) | ADP [cytosol] + 4 H+ [periplasm] + Phosphate [cytosol] <-> ATP [cytosol] + H2O [cytosol] + 3 H+ [cytosol] | several | 3.6.3.14 | (k141_57_320 and k141_57_327) or (k141_57_327 and k141_57_328) or (k141_57_320 and k141_57_323 and k141_57_327) or (k141_57_320 and k141_57_323 and k141_57_325 and k141_57_327) | -
CA2abc: Calcium transport via ABC system | ATP [cytosol] + Calcium [extracellular space] + H2O [cytosol] -> ADP [cytosol] + Calcium [cytosol] + H+ [cytosol] + Phosphate [cytosol] | several | 3.6.3.8 | k141_84_93 | -
CYTBD: Cytochrome oxidase bd (ubiquinol-8: 2 protons) | 2 H+ [cytosol] + 0.5 O2 [cytosol] + Ubiquinol-8 [cytosol] -> H2O [cytosol] + 2 H+ [extracellular space] + Ubiquinone-8 [cytosol] | several | - | k141_81_35 | -
CYTBDpp: Cytochrome oxidase bd (ubiquinol-8: 2 protons) (periplasm) | 2 H+ [cytosol] + 0.5 O2 [cytosol] + Ubiquinol-8 [cytosol] -> H2O [cytosol] + 2 H+ [periplasm] + Ubiquinone-8 [cytosol] | several | - | k141_81_35 | -
G3PD5: Glycerol-3-phosphate dehydrogenase (ubiquinone-8) | Glycerol 3-phosphate + Ubiquinone-8 -> Dihydroxyacetone phosphate + Ubiquinol-8 | cytosol | - | k141_64_317 | -
HYD1pp: Hydrogenase (ubiquinone-8: 2 protons) (periplasm) | Hydrogen [cytosol] + 2 H+ [cytosol] + Ubiquinone-8 [cytosol] -> 2 H+ [periplasm] + Ubiquinol-8 [cytosol] | several | - | k141_44_229 | -
L_LACD2: L-Lactate dehydrogenase (ubiquinone) | L-Lactate + Ubiquinone-8 -> Pyruvate + Ubiquinol-8 | cytosol | 1.1.2.3 | k141_70_21 | -
POX: Pyruvate oxidase | H2O + Pyruvate + Ubiquinone-8 -> Acetate + CO2 + Ubiquinol-8 | cytosol | - | k141_40_13 | -
NADH16pp: NADH dehydrogenase (ubiquinone-8 & 3 protons) (periplasm) | 4 H+ [cytosol] + NADH [cytosol] + Ubiquinone-8 [cytosol] -> 3 H+ [periplasm] + NAD+ [cytosol] + Ubiquinol-8 [cytosol] | several | 1.6.5.3 | (k141_44_223 and k141_44_225 and k141_44_227 and k141_44_228 and k141_44_229 and k141_44_230 and k141_90_35) or (k141_44_221 and k141_44_223 and k141_44_225 and k141_44_227 and k141_44_228 and k141_44_229 and k141_44_230 and k141_90_35) or (k141_44_221 and k141_44_223 and k141_44_224 and k141_44_225 and k141_44_228 and k141_44_229 and k141_44_230 and k141_90_33 and k141_90_35) | -
NADH5: NADH dehydrogenase (ubiquinone-8 ) | H+ + NADH + Ubiquinone-8 -> NAD+ + Ubiquinol-8 | cytosol | - | k141_44_221 or k141_50_8 or (k141_44_222 and k141_44_223 and k141_44_225 and k141_44_227 and k141_44_228 and k141_44_229 and k141_90_33 and k141_90_35) | -
NADTRHD: NAD transhydrogenase | NAD+ + NADPH -> NADH + NADP+ | cytosol | 1.6.1.1, 1.6.1.2, 1.6.1.3 | k141_21_20 or k141_50_3 or k141_70_10 | -
NTRIR2x: Nitrite Reductase (NADH) | 5 H+ + 3 NADH + Nitrite -> 2 H2O + 3 NAD+ + Ammonium | cytosol | 1.7.1.15, 1.7.1.4 | k141_84_54 | -
PPK: Polyphosphate kinase | ATP + Phosphate -> ADP + Diphosphate | cytosol | - | k141_102_162 or k141_39_5 or k141_57_97 | -
PPK2: Polyphosphate kinase | ATP + Diphosphate -> ADP + Inorganic triphosphate | cytosol | - | k141_102_162 or k141_39_5 or k141_57_97 | -
SUCD4: Succinate dehyrdogenase | FADH2 + Ubiquinone-8 -> FAD + Ubiquinol-8 | cytosol | - | k141_40_25 | -
SUCDi: Succinate dehydrogenase (irreversible) | Ubiquinone-8 + Succinate -> Fumarate + Ubiquinol-8 | cytosol | - | k141_53_99 or (k141_2_90 and k141_53_99) | -
THD2pp: NAD(P) transhydrogenase (periplasm) | 2 H+ [periplasm] + NADH [cytosol] + NADP+ [cytosol] -> 2 H+ [cytosol] + NAD+ [cytosol] + NADPH [cytosol] | several | 1.6.1.1 | k141_21_20 | -
TRDR: Thioredoxin reductase (NADPH) | H+ + NADPH + Oxidized thioredoxin -> NADP+ + Reduced thioredoxin | cytosol | 1.6.4.5, 1.8.1.9 | k141_2_258 or k141_33_47 or k141_57_10 or k141_58_43 or k141_80_14 or (k141_33_47 and k141_80_14) or (k141_58_43 and k141_80_14) | -
CYTBD2pp: Cytochrome oxidase bd (menaquinol-8: 2 protons) (periplasm) | 2 H+ [cytosol] + Menaquinol 8 [cytosol] + 0.5 O2 [cytosol] -> H2O [cytosol] + 2 H+ [periplasm] + Menaquinone 8 [cytosol] | several | - | k141_81_35 or (k141_110_82 and k141_81_35) | -
G3PD6: Glycerol-3-phosphate dehydrogenase (menaquinone-8) | Glycerol 3-phosphate + Menaquinone 8 -> Dihydroxyacetone phosphate + Menaquinol 8 | cytosol | - | k141_64_317 | -
QMO3: Quinol monooxygenase (menaquinol 8) | Menaquinol 8 + 2 O2 -> 2 H+ + Menaquinone 8 + 2 Superoxide anion | cytosol | - | - | -
L_LACD3: L-Lactate dehydrogenase (menaquinone) | L-Lactate + Menaquinone 8 -> Menaquinol 8 + Pyruvate | cytosol | 1.1.2.3 | k141_70_21 | -
NADH10: NADH dehydrogenase (menaquinone-8 & 0 protons) | H+ + Menaquinone 8 + NADH -> Menaquinol 8 + NAD+ | cytosol | - | k141_50_8 or (k141_44_223 and k141_44_225 and k141_44_227 and k141_44_228 and k141_44_229 and k141_90_35) or (k141_44_222 and k141_44_223 and k141_44_225 and k141_44_227 and k141_44_228 and k141_44_229 and k141_90_33 and k141_90_35) | -
NADH17pp: NADH dehydrogenase (menaquinone-8 & 3 protons) (periplasm) | 4 H+ [cytosol] + Menaquinone 8 [cytosol] + NADH [cytosol] -> 3 H+ [periplasm] + Menaquinol 8 [cytosol] + NAD+ [cytosol] | several | 1.6.5.3 | (k141_44_223 and k141_44_225 and k141_44_227 and k141_44_228 and k141_44_229 and k141_44_230 and k141_90_35) or (k141_44_221 and k141_44_223 and k141_44_225 and k141_44_227 and k141_44_228 and k141_44_229 and k141_44_230 and k141_90_35) | -
NADH18pp: NADH dehydrogenase (demethylmenaquinone-8 & 3 protons) (periplasm) | 2-Demethylmenaquinone 8 [cytosol] + 4 H+ [cytosol] + NADH [cytosol] -> 2-Demethylmenaquinol 8 [cytosol] + 3 H+ [periplasm] + NAD+ [cytosol] | several | 1.6.5.3 | (k141_44_223 and k141_44_225 and k141_44_227 and k141_44_228 and k141_44_229 and k141_44_230 and k141_90_35) or (k141_44_221 and k141_44_223 and k141_44_225 and k141_44_227 and k141_44_228 and k141_44_229 and k141_44_230 and k141_90_35) | -
TETDHpp2: Tetrathionate Dehydrogenase Demethylmenaquinol 8 periplasm | 2-Demethylmenaquinol 8 [cytosol] + Tetrathionate [periplasm] -> 2-Demethylmenaquinone 8 [cytosol] + 2 H+ [periplasm] + 2 Thiosulfate [periplasm] | several | - | - | -
NADH9: NADH dehydrogenase (demethylmenaquinone-8 & 0 protons) | 2-Demethylmenaquinone 8 + H+ + NADH -> 2-Demethylmenaquinol 8 + NAD+ | cytosol | - | k141_50_8 or (k141_44_223 and k141_44_225 and k141_44_227 and k141_44_228 and k141_44_229 and k141_90_35) or (k141_44_222 and k141_44_223 and k141_44_225 and k141_44_227 and k141_44_228 and k141_44_229 and k141_90_33 and k141_90_35) | -